2676754.3 (emmamglass/Gardnerella_Pangenome): Nitrogen metabolism
Organism: Bifidobacteriaceae bacterium NR002
3 reactions and 5 genes.
The model file names no subsystems; reactions are grouped by the subsystem or pathway that their identifiers have in BiGG, VMH, KEGG or MetaCyc, so a group may be only a fragment of its pathway.
Identifiers like gva:HMPREF0424_0918 are KEGG genes, often of other species, which seem to stand in for this genome's matching genes.

reaction | equation | compartment | EC | gene rule | PMID
rxn01016_c: ATP:carbamate phosphotransferase | Carbamate + ATP ⇌ ADP + Carbamoylphosphate | cytosol | 2.7.2.2 | gva:HMPREF0424_0918 or gva:HMPREF0424_0917 or haxi:HAALTHF_04080n | -
rxn14028_c: ammonium-hydroxide:NADP+ oxidoreductase | Nitrite + 3 NADH + 4 H+ → NH4OH + H2O + 3 NAD | cytosol | 1.7.1.4 | mah:MEALZ_2286 | -
rxn06874_c: reduced ferredoxin:dinitrogen oxidoreductase (ATP-hydrolysing) | N2 + 16 H2O + 16 ATP + 8 Reducedferredoxin ⇌ H2 + 16 ADP + 16 Phosphate + 2 NH3 + 6 H+ + 8 Oxidizedferredoxin | cytosol | 1.18.6.1 | con:TQ29_04800 | -